One subsystem of AGORA2 Escherichia coli O08, a genome-scale metabolic model of Escherichia coli O08, version 2.01: 16 reactions and 29 genes.

1. N-Acetylneuraminate lyase, EC 4.1.3.3
   N-acetylneuraminate → N-acetyl-D-mannosamine + Pyruvate  (cytosol)
   Genes: (WP_000224714.1 or C202_RS08460) or (C202_RS08460 or WP_000224714.1)

2. N-Acetyl-D-Mannosamine Kinase, EC 2.7.1.60
   N-acetyl-D-mannosamine + ATP → N-acetyl-D-mannosamine 6-phosphate(2-) + ADP + H+  (cytosol)
   Genes: WP_000209003.1 or C202_RS08475

3. N-acetylmannosamine 6-phosphate epimerase, EC 5.1.3.9
   N-acetyl-D-mannosamine 6-phosphate(2-) ⇌ N-acetyl-D-glucosamine 6-phosphate(2-)  (cytosol)
   Genes: C202_RS08470

4. Phosphoacetylglucosamine Mutase, EC 5.4.2.3
   N-acetyl-D-glucosamine 6-phosphate(2-) ⇌ N-Acetyl-D-glucosamine 1-phosphate  (cytosol)
   Genes: WP_000090592.1 or C202_RS02625 or WP_000816471.1

5. UDP-N-Acetylglucosamine Diphosphorylase, EC 2.7.7.23
   N-Acetyl-D-glucosamine 1-phosphate + H+ + UTP → Diphosphate + UDP-N-acetyl-alpha-D-glucosamine(2-)  (cytosol)
   Genes: 1227814.3.3747_5_4.peg

6. UDP-N-acetylglucosamine 2-epimerase, EC 5.1.3.14
   UDP-N-acetyl-alpha-D-glucosamine(2-) ⇌ UDP-N-acetyl-D-mannosamine  (cytosol)
   Genes: C202_RS05735

7. UDP-N-acetyl-D-mannosamine oxidoreductase, EC 1.1.1.336
   H2O + 2 NAD+ + UDP-N-acetyl-D-mannosamine → 3 H+ + 2 NADH + UDP-N-acetyl-D-mannosaminouronate  (cytosol)
   Genes: C202_RS05730 or WP_000006625.1

8. UDP-N-acetyl-D-glucosamine 2-epimerase (Hydrolysis), EC 3.2.1.183, 5.1.3.14, 5.1.3.7
   H2O + UDP-N-acetyl-alpha-D-glucosamine(2-) ⇌ N-acetyl-D-mannosamine + H+ + UDP  (cytosol)
   Genes: C202_RS05735

9. UDP-N-Acetylglucosamine 4-Epimerase, EC 5.1.3.7
   UDP-N-acetyl-alpha-D-glucosamine(2-) ⇌ UDP-N-acetyl-D-galactosamine(2-)  (cytosol)
   Genes: C202_RS20525 or (C202_RS00965 or WP_001265443.1 or C202_RS20525 or C202_RS14315)

10. UDP-N-acetylglucosamine acyltransferase, EC 2.3.1.129
   (R)-3-Hydroxytetradecanoyl-[acyl-carrier protein] + UDP-N-acetyl-alpha-D-glucosamine(2-) ⇌ acyl carrier protein + UDP-3-O-(3-hydroxytetradecanoyl)-N-acetylglucosamine  (cytosol)
   Genes: WP_000565966.1 or C202_RS23095

11. UDP-N-acetylglucosamine 1-carboxyvinyltransferase (EC 2.5.1.7)
   Phosphoenolpyruvate + UDP-N-acetyl-alpha-D-glucosamine(2-) ⇌ phosphate + UDP-N-acetyl-3-O-(1-carboxyvinyl)-D-glucosamine  (cytosol)
   Genes: C202_RS08610 or WP_000357259.1

12. N-Acetylglucosamine-6-Phosphate Deacetylase, EC 3.5.1.25
   N-acetyl-D-glucosamine 6-phosphate(2-) + H2O → Acetate + D-Glucosamine 6-phosphate  (cytosol)
   Genes: C202_RS20870 or WP_000271153.1 or WP_001326138.1

13. Glucosamine-6-Phosphate Deaminase, EC 3.5.99.6
   D-Glucosamine 6-phosphate + H2O → D-Fructose 6-phosphate + Ammonium  (cytosol)
   Genes: C202_RS20865 or WP_001237072.1 or WP_000766897.1

14. Glutamine-Fructose-6-Phosphate Transaminase, EC 2.6.1.16
   D-Fructose 6-phosphate + L-glutamine → D-Glucosamine 6-phosphate + L-glutamate  (cytosol)
   Genes: 1227814.3.3746.peg

15. UDPglucosamine 4-epimerase
   UDP-glucosamine ⇌ UDP-galactosamine  (cytosol)
   Genes: C202_RS00965 or C202_RS20525 or WP_001265443.1 or C202_RS14315

16. Hexokinase (D-Glucosamine:ATP), EC 2.7.1.1, 2.7.1.8
   ATP + D-Glucosamine → ADP + D-Glucosamine 6-phosphate + H+  (cytosol)
   Genes: WP_001208138.1 or C202_RS13640

Subsystem: Aminosugar metabolism